Supplementary File S3 iTery101_v2 Genome Scale Reconstruction (boylelab/Joseph-Gardner-Dissertation): Biosynthesis of antibiotics or Biosynthesis of secondary metabolites or Metabolism of cofactors and vitamins or Nucleotide metabolism or One carbon pool by folate or Purine metabolism
Organism: an organism or community that the file does not name
4 reactions and 3 genes.

1. 10-Formyltetrahydrofolate:5'-phosphoribosyl-5-amino-4-, EC 2.1.2.3
   AICAR + 10-Formyltetrahydrofolate <-> Tetrahydrofolate + FAICAR  (cytosol)
   Genes: Tery_1128

2. IMP 1,2-hydrolase (decyclizing), EC 3.5.4.10
   FAICAR <-> IMP + H2O  (cytosol)
   Genes: Tery_1128

3. 10-Formyltetrahydrofolate:5'-phosphoribosylglycinamide, EC 2.1.2.2
   GAR + 10-Formyltetrahydrofolate <-> Tetrahydrofolate + N-Formyl-GAR  (cytosol)
   Genes: Tery_4633

4. dUTP nucleotidohydrolase, EC 3.6.1.23
   H2O + dUTP -> H+ + Inorganic Diphosphate + dUMP  (cytosol)
   Genes: Tery_2083

Genes: Tery_1128, Tery_4633, Tery_2083